Path2Models BMID000000141387: Porphyrin and chlorophyll metabolism
Organism: Bifidobacterium longum subsp. longum (strain BBMN68)
3 reactions and 3 genes.
The model assigns no subsystems; reactions are grouped by the KEGG pathway of their KEGG reaction, so a group may be only a fragment of its pathway. Arrows are two-way because the pipeline did not curate directions.

1. L-glutamate:tRNA(Glu) ligase (AMP-forming), EC 6.1.1.17, 6.1.1.24
   ATP + L-glutamate + tRNA(Glu) <-> diphosphate(3-) + AMP + L-glutamyl-tRNA(Glu)  (intracellular)
   Genes: BBMN68_1205 or BBMN68_1511

2. coproporphyrinogen-III:S-adenosyl-L-methionine oxidoreductase(decarboxylating), EC 1.3.99.22
   2 CO(2) + 2 5'-deoxyadenosine + protoporphyrinogen(2-) + 2 L-methionine zwitterion <-> 2 S-adenosyl-L-methionine + coproporphyrinogen III(4-)  (intracellular)
   Genes: BBMN68_587

3. Coproporphyrinogen:oxygen oxidoreductase(decarboxylating), EC 1.3.3.3
   2 H(+) + dioxygen + coproporphyrinogen III(4-) <-> 2 CO(2) + 2 H2O + protoporphyrinogen(2-)  (intracellular)
   Genes: BBMN68_587